# Metabolic pathways - Rhodopseudomonas palustris BisB5 (part 4 of 9)
KEGG pathway rpd01100
Organism: Rhodopseudomonas palustris BisB5 (Prokaryotes > Bacteria > Alphaproteobacteria > Rhodopseudomonas)
Projected from a reference pathway through KEGG orthologs, so not all of it need apply to this organism.

Polyamine biosynthesis, arginine => ornithine => putrescine (module M00134, complete in this genome)
1. L-Arginine <=> L-Ornithine. L-Arginine + H2O <=> L-Ornithine + Urea (R00551, EC 3.5.3.1). Catalysed by arginase: RPD_0950.
2. L-Ornithine <=> Putrescine. L-Ornithine <=> Putrescine + CO2 (R00670, EC 4.1.1.17). Catalysed by ornithine decarboxylase: RPD_0856.

Glutathione biosynthesis, glutamate => glutathione (module M00118, complete in this genome)
1. L-Glutamate <=> gamma-L-Glutamyl-L-cysteine. ATP + L-Glutamate + L-Cysteine <=> ADP + Orthophosphate + gamma-L-Glutamyl-L-cysteine (R00894, EC 6.3.2.2). Catalysed by glutamate---cysteine ligase: RPD_0810.
2. gamma-L-Glutamyl-L-cysteine <=> Glutathione. ATP + gamma-L-Glutamyl-L-cysteine + Glycine <=> ADP + Orthophosphate + Glutathione (R00497, EC 6.3.2.3). Catalysed by glutathione synthase: RPD_0401.

Phosphate acetyltransferase-acetate kinase pathway, acetyl-CoA => acetate (module M00579, complete in this genome)
1. Acetyl-CoA <=> Acetyl phosphate. Acetyl-CoA + Orthophosphate <=> CoA + Acetyl phosphate (R00230, EC 2.3.1.8). Catalysed by phosphate acetyltransferase: RPD_1127.
2. Acetyl phosphate <=> Acetate. ATP + Acetate <=> ADP + Acetyl phosphate (R00315, EC 2.7.2.1). Catalysed by acetate kinase: RPD_1128.

CAM (Crassulacean acid metabolism), light (module M00169, complete in this genome)
1. (S)-Malate <=> Pyruvate + CO2. (S)-Malate + NADP+ <=> Pyruvate + CO2 + NADPH + H+ (R00216, EC 1.1.1.40). Catalysed by malate dehydrogenase (oxaloacetate-decarboxylating)(NADP+): RPD_2946.
2. Pyruvate <=> Phosphoenolpyruvate. ATP + Pyruvate + Orthophosphate <=> AMP + Phosphoenolpyruvate + Diphosphate (R00206, EC 2.7.9.1). Catalysed by pyruvate, orthophosphate dikinase: RPD_1224.

Proline degradation, proline => glutamate (module M00970, complete in this genome)
1. L-Proline <=> (S)-1-Pyrroline-5-carboxylate. L-Proline + Quinone <=> (S)-1-Pyrroline-5-carboxylate + Hydroquinone (R01253, EC 1.5.5.2). Catalysed by RHH-type transcriptional regulator, proline utilization regulon repressor / proline dehydrogenase / delta 1-pyrroline-5-carboxylate dehydrogenase: RPD_3707.
2. (S)-1-Pyrroline-5-carboxylate <=> L-Glutamate 5-semialdehyde. L-Glutamate 5-semialdehyde <=> (S)-1-Pyrroline-5-carboxylate + H2O (R03314). Non-enzymatic.
3. L-Glutamate 5-semialdehyde <=> L-Glutamate. L-Glutamate 5-semialdehyde + NADP+ + H2O <=> L-Glutamate + NADPH + H+ (R13148, EC 1.2.1.88). Catalysed by RHH-type transcriptional regulator, proline utilization regulon repressor / proline dehydrogenase / delta 1-pyrroline-5-carboxylate dehydrogenase: RPD_3707.

UDP-GlcA/GalA biosynthesis, UDP-Glc => UDP-GlcA => UDP-GalA (module M00999, complete in this genome)
1. UDP-glucose <=> UDP-glucuronate. UDP-glucose + H2O + 2 NAD+ <=> UDP-glucuronate + 2 NADH + 2 H+ (R00286, EC 1.1.1.22). Catalysed by UDPglucose 6-dehydrogenase: RPD_1593.
2. UDP-glucuronate <=> UDP-D-galacturonate (R01385, EC 5.1.3.6). Catalysed by UDP-glucuronate 4-epimerase: RPD_1617.

Cobalamin biosynthesis, anaerobic, uroporphyrinogen III => sirohydrochlorin => cobyrinate a,c-diamide (module M00924, partly present)
1. Uroporphyrinogen III <=> Precorrin 2. 2 S-Adenosyl-L-methionine + Uroporphyrinogen III <=> 2 S-Adenosyl-L-homocysteine + Precorrin 2 (R03194, EC 2.1.1.107). Catalysed by uroporphyrin-III C-methyltransferase / precorrin-2 dehydrogenase / sirohydrochlorin ferrochelatase: RPD_1379; uroporphyrin-III C-methyltransferase: RPD_2312.
2. Precorrin 2 <=> Sirohydrochlorin. Precorrin 2 + NAD+ <=> Sirohydrochlorin + NADH + H+ (R03947, EC 1.3.1.76). Catalysed by uroporphyrin-III C-methyltransferase / precorrin-2 dehydrogenase / sirohydrochlorin ferrochelatase: RPD_1379.
3. Sirohydrochlorin <=> Cobalt-sirohydrochlorin. Reaction R05807. No gene is listed for this step.
4. Cobalt-sirohydrochlorin <=> Cobalt-factor III. Cobalt-sirohydrochlorin + S-Adenosyl-L-methionine <=> Cobalt-factor III + S-Adenosyl-L-homocysteine (R05808, EC 2.1.1.151). Catalysed by precorrin-2/cobalt-factor-2 C20-methyltransferase: RPD_2319.
5. Cobalt-factor III <=> Cobalt-precorrin 4. S-Adenosyl-L-methionine + Cobalt-factor III + Reduced acceptor <=> S-Adenosyl-L-homocysteine + Cobalt-precorrin 4 + Acceptor (R11580, EC 2.1.1.272). Catalysed by precorrin-3B C17-methyltransferase / cobalt-factor III methyltransferase: RPD_2318.
6. Cobalt-precorrin 4 <=> Cobalt-precorrin 5A. Cobalt-precorrin 4 + S-Adenosyl-L-methionine <=> Cobalt-precorrin 5A + S-Adenosyl-L-homocysteine (R05810, EC 2.1.1.271). Catalysed by precorrin-4/cobalt-precorrin-4 C11-methyltransferase: RPD_2314.
7. Cobalt-precorrin 5A <=> Cobalt-precorrin 5B. Cobalt-precorrin 5A + H2O <=> Cobalt-precorrin 5B + Acetaldehyde (R07772, EC 3.7.1.12). Catalysed by cobalt-precorrin 5A hydrolase: cobalamin (RPD_2315).
8. Cobalt-precorrin 5B <=> Cobalt-precorrin 6. Reaction R07773. No gene is listed for this step.
9. Cobalt-precorrin 6 <=> Cobalt-dihydro-precorrin 6. Cobalt-precorrin 6 + NADH + H+ <=> Cobalt-dihydro-precorrin 6 + NAD+ (R05812, EC 1.3.1.106). Catalysed by precorrin-6A/cobalt-precorrin-6A reductase: RPD_2317.
10. Cobalt-dihydro-precorrin 6 <=> Cobalt-precorrin 7. Cobalt-dihydro-precorrin 6 + S-Adenosyl-L-methionine <=> Cobalt-precorrin 7 + S-Adenosyl-L-homocysteine + CO2 (R07774, EC 2.1.1.196). Catalysed by precorrin-6B C5,15-methyltransferase / cobalt-precorrin-6B C5,C15-methyltransferase: RPD_2316.
11. Cobalt-precorrin 7 <=> Cobalt-precorrin 8. Cobalt-precorrin 7 + S-Adenosyl-L-methionine <=> Cobalt-precorrin 8 + S-Adenosyl-L-homocysteine (R07775, EC 2.1.1.289). Catalysed by precorrin-6B C5,15-methyltransferase / cobalt-precorrin-6B C5,C15-methyltransferase: RPD_2316.
12. Cobalt-precorrin 8 <=> Cobyrinate (R05814, EC 5.4.99.60). Catalysed by precorrin-8X/cobalt-precorrin-8 methylmutase: RPD_2320.
13. Cobyrinate <=> Cob(II)yrinate a,c diamide. Cobyrinate + 2 L-Glutamine + 2 ATP + 2 H2O <=> Cob(II)yrinate a,c diamide + 2 L-Glutamate + 2 ADP + 2 Orthophosphate (R05815, EC 6.3.5.11). Catalysed by cobyrinic acid a,c-diamide synthase: RPD_2313.

Heme biosynthesis, plants and bacteria, glutamate => heme (module M00121, partly present)
1. L-Glutamate <=> L-Glutamyl-tRNA(Glu). tRNA(Glu) + L-Glutamate + ATP <=> L-Glutamyl-tRNA(Glu) + Diphosphate + AMP (R05578, EC 6.1.1.17). Catalysed by glutamyl-tRNA synthetase: RPD_2842.
2. L-Glutamyl-tRNA(Glu) <=> (S)-4-Amino-5-oxopentanoate. Reaction R04109. No gene is listed for this step.
3. (S)-4-Amino-5-oxopentanoate <=> 5-Aminolevulinate. 5-Aminolevulinate <=> (S)-4-Amino-5-oxopentanoate (R02272, EC 5.4.3.8). Catalysed by glutamate-1-semialdehyde 2,1-aminomutase: RPD_2366.
4. 5-Aminolevulinate <=> Porphobilinogen. 2 5-Aminolevulinate <=> Porphobilinogen + 2 H2O (R00036, EC 4.2.1.24). Catalysed by porphobilinogen synthase: RPD_2660.
5. Porphobilinogen <=> Hydroxymethylbilane. 4 Porphobilinogen + H2O <=> Hydroxymethylbilane + 4 Ammonia (R00084, EC 2.5.1.61). Catalysed by hydroxymethylbilane synthase: RPD_3772.
6. Hydroxymethylbilane <=> Uroporphyrinogen III. Hydroxymethylbilane <=> Uroporphyrinogen III + H2O (R03165, EC 4.2.1.75). Catalysed by uroporphyrinogen-III synthase: RPD_0469.
7. Uroporphyrinogen III <=> Coproporphyrinogen III. Uroporphyrinogen III <=> Coproporphyrinogen III + 4 CO2 (R03197, EC 4.1.1.37). Catalysed by uroporphyrinogen decarboxylase: RPD_3769.
8. Coproporphyrinogen III <=> Protoporphyrinogen IX. Coproporphyrinogen III + Oxygen <=> Protoporphyrinogen IX + 2 CO2 + 2 H2O (R03220, EC 1.3.3.3). Catalysed by coproporphyrinogen III oxidase: RPD_3764. Alternatively: Coproporphyrinogen III + 2 S-Adenosyl-L-methionine <=> Protoporphyrinogen IX + 2 CO2 + 2 L-Methionine + 2 5'-Deoxyadenosine (R06895, EC 1.3.98.3). Catalysed by oxygen-independent coproporphyrinogen III oxidase: RPD_1485.
9. Protoporphyrinogen IX <=> Protoporphyrin. Protoporphyrinogen IX + 3 Acceptor <=> Protoporphyrin + 3 Reduced acceptor (R12605, EC 1.3.99.-). Catalysed by protoporphyrinogen IX oxidase: RPD_0427.
10. Protoporphyrin <=> Heme. Protoporphyrin + Fe2+ <=> Heme + 2 H+ (R00310, EC 4.98.1.1). Catalysed by protoporphyrin/coproporphyrin ferrochelatase: RPD_0861.

Cobalamin biosynthesis, aerobic, uroporphyrinogen III => precorrin 2 => cobyrinate a,c-diamide (module M00925, partly present)
1. Uroporphyrinogen III <=> Precorrin 2. Reaction R03194 (RPD_1379, RPD_2312), as in step 1 of module M00924.
2. Precorrin 2 <=> Precorrin 3A. S-Adenosyl-L-methionine + Precorrin 2 <=> S-Adenosyl-L-homocysteine + Precorrin 3A + H+ (R03948, EC 2.1.1.130). Catalysed by precorrin-2/cobalt-factor-2 C20-methyltransferase: RPD_2319.
3. Precorrin 3A <=> Precorrin 3B. Reaction R05217. No gene is listed for this step.
4. Precorrin 3B <=> Precorrin 4. S-Adenosyl-L-methionine + Precorrin 3B <=> S-Adenosyl-L-homocysteine + Precorrin 4 (R05180, EC 2.1.1.131). Catalysed by precorrin-3B C17-methyltransferase / cobalt-factor III methyltransferase: RPD_2318.
5. Precorrin 4 <=> Precorrin 5. S-Adenosyl-L-methionine + Precorrin 4 <=> S-Adenosyl-L-homocysteine + Precorrin 5 (R05181, EC 2.1.1.133). Catalysed by precorrin-4/cobalt-precorrin-4 C11-methyltransferase: RPD_2314.
6. Precorrin 5 <=> Precorrin 6X. Precorrin 6X + Acetate + S-Adenosyl-L-homocysteine <=> Precorrin 5 + S-Adenosyl-L-methionine + H2O (R05219, EC 2.1.1.152). Catalysed by precorrin-6A synthase: RPD_2326.
7. Precorrin 6X <=> Precorrin 6Y. Precorrin 6Y + NADP+ <=> Precorrin 6X + NADPH + H+ (R05150, EC 1.3.1.54). Catalysed by precorrin-6A/cobalt-precorrin-6A reductase: RPD_2317.
8. Precorrin 6Y <=> Precorrin 8X. 2 S-Adenosyl-L-methionine + Precorrin 6Y <=> 2 S-Adenosyl-L-homocysteine + Precorrin 8X + CO2 (R05149, EC 2.1.1.132). Catalysed by precorrin-6B C5,15-methyltransferase / cobalt-precorrin-6B C5,C15-methyltransferase: RPD_2316.
9. Precorrin 8X <=> Hydrogenobyrinate (R05177, EC 5.4.99.61). Catalysed by precorrin-8X/cobalt-precorrin-8 methylmutase: RPD_2320.
10. Hydrogenobyrinate <=> Hydrogenobyrinate a,c diamide. Hydrogenobyrinate + 2 L-Glutamine + 2 ATP + 2 H2O <=> Hydrogenobyrinate a,c diamide + 2 Orthophosphate + 2 L-Glutamate + 2 ADP (R05224, EC 6.3.5.9). Catalysed by cobyrinic acid a,c-diamide synthase: RPD_2313.
11. Hydrogenobyrinate a,c diamide <=> Cob(II)yrinate a,c diamide. Hydrogenobyrinate a,c diamide + Cobalt ion + ATP + H2O <=> Cob(II)yrinate a,c diamide + Orthophosphate + ADP + H+ (R05227, EC 6.6.1.2). Catalysed by cobaltochelatase CobN: RPD_0636; cobaltochelatase CobS: RPD_0287; cobaltochelatase CobT: RPD_0286.

KDO2-lipid A biosynthesis, Raetz pathway, LpxL-LpxM type (module M00060, partly present)
1. UDP-N-acetyl-alpha-D-glucosamine <=> UDP-3-O-(3-hydroxytetradecanoyl)-N-acetylglucosamine. (3R)-3-Hydroxytetradecanoyl-[acyl-carrier protein] + UDP-N-acetyl-alpha-D-glucosamine <=> Acyl-carrier protein + UDP-3-O-(3-hydroxytetradecanoyl)-N-acetylglucosamine (R04567, EC 2.3.1.129). Catalysed by UDP-N-acetylglucosamine acyltransferase: RPD_2846.
2. UDP-3-O-(3-hydroxytetradecanoyl)-N-acetylglucosamine <=> UDP-3-O-(3-hydroxytetradecanoyl)-D-glucosamine. UDP-3-O-(3-hydroxytetradecanoyl)-N-acetylglucosamine + H2O <=> UDP-3-O-(3-hydroxytetradecanoyl)-D-glucosamine + Acetate (R04587, EC 3.5.1.108). Catalysed by UDP-3-O-[3-hydroxymyristoyl] N-acetylglucosamine deacetylase: RPD_3385.
3. UDP-3-O-(3-hydroxytetradecanoyl)-D-glucosamine <=> UDP-2,3-bis(3-hydroxytetradecanoyl)glucosamine. UDP-3-O-(3-hydroxytetradecanoyl)-D-glucosamine + (3R)-3-Hydroxytetradecanoyl-[acyl-carrier protein] <=> UDP-2,3-bis(3-hydroxytetradecanoyl)glucosamine + Acyl-carrier protein (R04550, EC 2.3.1.191). Catalysed by UDP-3-O-[3-hydroxymyristoyl] glucosamine N-acyltransferase: RPD_2848.
4. UDP-2,3-bis(3-hydroxytetradecanoyl)glucosamine <=> Lipid X. UDP-2,3-bis(3-hydroxytetradecanoyl)glucosamine + H2O <=> UMP + Lipid X (R04549, EC 3.6.1.54). Catalysed by UDP-2,3-diacylglucosamine hydrolase: RPD_2845.
5. UDP-2,3-bis(3-hydroxytetradecanoyl)glucosamine + Lipid X <=> Lipid A disaccharide. UDP-2,3-bis(3-hydroxytetradecanoyl)glucosamine + Lipid X <=> UDP + Lipid A disaccharide (R04606, EC 2.4.1.182). Catalysed by lipid-A-disaccharide synthase: RPD_2844.
6. Lipid A disaccharide <=> 2,3,2'3'-Tetrakis(3-hydroxytetradecanoyl)-D-glucosaminyl-1,6-beta-D-glucosamine 1,4'-bisphosphate. ATP + Lipid A disaccharide <=> ADP + 2,3,2'3'-Tetrakis(3-hydroxytetradecanoyl)-D-glucosaminyl-1,6-beta-D-glucosamine 1,4'-bisphosphate (R04657, EC 2.7.1.130). Catalysed by tetraacyldisaccharide 4'-kinase: RPD_4108.
7. 2,3,2'3'-Tetrakis(3-hydroxytetradecanoyl)-D-glucosaminyl-1,6-beta-D-glucosamine 1,4'-bisphosphate <=> 3-Deoxy-D-manno-octulosonyl-lipid IV(A). 2,3,2'3'-Tetrakis(3-hydroxytetradecanoyl)-D-glucosaminyl-1,6-beta-D-glucosamine 1,4'-bisphosphate + CMP-3-deoxy-D-manno-octulosonate <=> 3-Deoxy-D-manno-octulosonyl-lipid IV(A) + CMP (R04658, EC 2.4.99.12). Catalysed by 3-deoxy-D-manno-octulosonic-acid transferase: RPD_4109.
8. 3-Deoxy-D-manno-octulosonyl-lipid IV(A) <=> KDO2-lipid IVA. 3-Deoxy-D-manno-octulosonyl-lipid IV(A) + CMP-3-deoxy-D-manno-octulosonate <=> KDO2-lipid IVA + CMP (R05074, EC 2.4.99.13). Catalysed by 3-deoxy-D-manno-octulosonic-acid transferase: RPD_4109.
9. KDO2-lipid IVA <=> Lauroyl-KDO2-lipid IV(A). Dodecanoyl-[acyl-carrier protein] + KDO2-lipid IVA <=> Lauroyl-KDO2-lipid IV(A) + Acyl-carrier protein (R05146, EC 2.3.1.241). Catalysed by Kdo2-lipid IVA lauroyltransferase/acyltransferase: RPD_2085.
10. Lauroyl-KDO2-lipid IV(A) <=> KDO2-lipid A. Reaction R05075. No gene is listed for this step.

Glycolysis (Embden-Meyerhof pathway), glucose => pyruvate (module M00001, partly present)
1. alpha-D-Glucose <=> alpha-D-Glucose 6-phosphate. Reaction R01786 or R02189 or R09085. No gene is listed for this step.
2. alpha-D-Glucose 6-phosphate <=> D-Fructose 6-phosphate. Reaction R13199 (RPD_3474), as in step 9 of module M00004.
3. D-Fructose 6-phosphate <=> D-Fructose 1,6-bisphosphate. ATP + D-Fructose 6-phosphate <=> ADP + D-Fructose 1,6-bisphosphate (R00756, EC 2.7.1.11). Catalysed by 6-phosphofructokinase 2: RPD_0347.
4. D-Fructose 1,6-bisphosphate <=> Glycerone phosphate + D-Glyceraldehyde 3-phosphate. Reaction R01068 (RPD_4317, RPD_1053), as in step 5 of module M00165.
5. Glycerone phosphate <=> D-Glyceraldehyde 3-phosphate. Reaction R01015 (RPD_2826), as in step 4 of module M00165.
6. D-Glyceraldehyde 3-phosphate <=> 3-Phospho-D-glyceroyl phosphate. Reaction R01061 (RPD_4313), as in step 3 of module M00165.
7. 3-Phospho-D-glyceroyl phosphate <=> 3-Phospho-D-glycerate. Reaction R01512 (RPD_4314), as in step 2 of module M00165.
8. 3-Phospho-D-glycerate <=> 2-Phospho-D-glycerate. Reaction R01518 (RPD_0384), as in step 3 of module M00003.
9. 2-Phospho-D-glycerate <=> Phosphoenolpyruvate. Reaction R00658 (RPD_2816), as in step 2 of module M00003.
10. Phosphoenolpyruvate <=> Pyruvate. ATP + Pyruvate <=> ADP + Phosphoenolpyruvate (R00200, EC 2.7.1.40). Catalysed by pyruvate kinase: RPD_1402, RPD_2327.

Methionine biosynthesis, aspartate => homoserine => methionine (module M00017, partly present)
1. L-Aspartate <=> 4-Phospho-L-aspartate. Reaction R00480 (RPD_0099), as in step 1 of module M00016.
2. 4-Phospho-L-aspartate <=> L-Aspartate 4-semialdehyde. Reaction R02291 (RPD_0493), as in step 2 of module M00016.
3. L-Aspartate 4-semialdehyde <=> L-Homoserine. Reaction R01773 (RPD_2495), as in step 3 of module M00018. Alternatively: Reaction R01775 (RPD_2495), as in step 3 of module M00018.
4. L-Homoserine <=> O-Succinyl-L-homoserine. Succinyl-CoA + L-Homoserine <=> CoA + O-Succinyl-L-homoserine (R01777, EC 2.3.1.46). Catalysed by homoserine O-acetyltransferase/O-succinyltransferase: RPD_4099; homoserine O-succinyltransferase/O-acetyltransferase: RPD_1105.
5. O-Succinyl-L-homoserine <=> L-Cystathionine. Reaction R03260. No gene is listed for this step.
6. From the product of step 3: L-Homoserine <=> O-Phospho-L-homoserine. Reaction R01771 (RPD_4029), as in step 4 of module M00018.
7. O-Phospho-L-homoserine <=> L-Cystathionine. Reaction R13363. No gene is listed for this step.
8. L-Cystathionine <=> L-Homocysteine. L-Cystathionine + H2O <=> L-Homocysteine + Ammonia + Pyruvate (R01286, EC 4.4.1.13). Catalysed by cysteine-S-conjugate beta-lyase: RPD_2557.
9. L-Homocysteine <=> L-Methionine. 5-Methyltetrahydrofolate + L-Homocysteine <=> Tetrahydrofolate + L-Methionine (R00946, EC 2.1.1.13). Catalysed by 5-methyltetrahydrofolate--homocysteine methyltransferase: RPD_3541. Alternatively: 5-Methyltetrahydropteroyltri-L-glutamate + L-Homocysteine <=> Tetrahydropteroyltri-L-glutamate + L-Methionine (R04405, EC 2.1.1.14). Catalysed by 5-methyltetrahydropteroyltriglutamate--homocysteine methyltransferase: RPD_2245.

Photorespiration (module M00532, partly present)
1. D-Ribulose 1,5-bisphosphate <=> 2-Phosphoglycolate + 3-Phospho-D-glycerate. D-Ribulose 1,5-bisphosphate + Oxygen <=> 3-Phospho-D-glycerate + 2-Phosphoglycolate (R03140, EC 4.1.1.39). Catalysed by ribulose-bisphosphate carboxylase large chain: RPD_0462, RPD_1054, RPD_1549, RPD_3722; ribulose-bisphosphate carboxylase small chain: RPD_1548, RPD_3721.
2. 2-Phosphoglycolate <=> Glycolate. 2-Phosphoglycolate + H2O <=> Glycolate + Orthophosphate (R01334, EC 3.1.3.18). Catalysed by phosphoglycolate phosphatase: RPD_2054.
3. Glycolate + Oxygen <=> Glyoxylate + Hydrogen peroxide (R00475, EC 1.1.3.15). Catalysed by glycolate dehydrogenase FAD-linked subunit: RPD_4137; glycolate dehydrogenase FAD-binding subunit: RPD_4136; glycolate dehydrogenase iron-sulfur subunit: RPD_4135.
4. Hydrogen peroxide => Oxygen. 2 Hydrogen peroxide <=> Oxygen + 2 H2O (R00009, EC 1.11.1.6). Catalysed by catalase: RPD_0617.
5. From the product of step 3: Glyoxylate + L-Glutamate <=> 2-Oxoglutarate + Glycine. Glycine + 2-Oxoglutarate <=> Glyoxylate + L-Glutamate (R00372, EC 2.6.1.44). Catalysed by alanine-glyoxylate transaminase / serine-glyoxylate transaminase / serine-pyruvate transaminase: RPD_0780.
* Alternative to step 5: Glyoxylate <=> Glycine. L-Alanine + Glyoxylate <=> Pyruvate + Glycine (R00369, EC 2.6.1.44). Catalysed by alanine-glyoxylate transaminase / serine-glyoxylate transaminase / serine-pyruvate transaminase: RPD_0780.
6. Glycine <=> L-Serine. 5,10-Methylenetetrahydrofolate + Glycine + H2O <=> Tetrahydrofolate + L-Serine (R00945, EC 2.1.2.1). Catalysed by glycine hydroxymethyltransferase: RPD_2305, RPD_2671.
7. L-Serine + Glyoxylate <=> Hydroxypyruvate + Glycine (R00588, EC 2.6.1.45). Catalysed by alanine-glyoxylate transaminase / serine-glyoxylate transaminase / serine-pyruvate transaminase: RPD_0780.
8. Hydroxypyruvate <=> D-Glycerate. D-Glycerate + NAD+ <=> Hydroxypyruvate + NADH + H+ (R01388, EC 1.1.1.26). Catalysed by glyoxylate reductase: RPD_0217.
9. D-Glycerate <=> 3-Phospho-D-glycerate. Reaction R01514. No gene is listed for this step.
10. From the product of step 7: Glycine <=> Ammonia. Reaction R01221 (RPD_1731, RPD_0550, RPD_2807, RPD_1733, RPD_1732), as in step 4 of module M00621.

Phenylacetate degradation, phenylaxetate => acetyl-CoA/succinyl-CoA (module M00878, partly present)
1. Phenylacetic acid <=> Phenylacetyl-CoA. ATP + Phenylacetic acid + CoA <=> AMP + Diphosphate + Phenylacetyl-CoA (R02539, EC 6.2.1.30). Catalysed by phenylacetate-CoA ligase: RPD_1515, RPD_1829, RPD_3222, RPD_4008.
2. Phenylacetyl-CoA <=> 2-(1,2-Epoxy-1,2-dihydrophenyl)acetyl-CoA. Phenylacetyl-CoA + Oxygen + NADPH + H+ <=> 2-(1,2-Epoxy-1,2-dihydrophenyl)acetyl-CoA + H2O + NADP+ (R09838, EC 1.14.13.149). Catalysed by ring-1,2-phenylacetyl-CoA epoxidase subunit PaaA: RPD_1824; ring-1,2-phenylacetyl-CoA epoxidase subunit PaaB: RPD_1825; ring-1,2-phenylacetyl-CoA epoxidase subunit PaaC: RPD_1826; ring-1,2-phenylacetyl-CoA epoxidase subunit PaaD: RPD_1827; ring-1,2-phenylacetyl-CoA epoxidase subunit PaaE: RPD_1828.
3. 2-(1,2-Epoxy-1,2-dihydrophenyl)acetyl-CoA <=> 2-Oxepin-2(3H)-ylideneacetyl-CoA (R09837, EC 5.3.3.18). Catalysed by 2-(1,2-epoxy-1,2-dihydrophenyl)acetyl-CoA isomerase: RPD_0274, RPD_1831, RPD_1862.
4. 2-Oxepin-2(3H)-ylideneacetyl-CoA <=> 3-Oxo-5,6-dehydrosuberyl-CoA semialdehyde. 2-Oxepin-2(3H)-ylideneacetyl-CoA + H2O <=> 3-Oxo-5,6-dehydrosuberyl-CoA semialdehyde (R09836, EC 3.3.2.12). Catalysed by oxepin-CoA hydrolase / 3-oxo-5,6-dehydrosuberyl-CoA semialdehyde dehydrogenase: RPD_1832.
5. 3-Oxo-5,6-dehydrosuberyl-CoA semialdehyde <=> 3-Oxo-5,6-dehydrosuberyl-CoA. 3-Oxo-5,6-dehydrosuberyl-CoA semialdehyde + NADP+ + H2O <=> 3-Oxo-5,6-dehydrosuberyl-CoA + NADPH + H+ (R09820, EC 1.2.1.91). Catalysed by oxepin-CoA hydrolase / 3-oxo-5,6-dehydrosuberyl-CoA semialdehyde dehydrogenase: RPD_1832.
6. 3-Oxo-5,6-dehydrosuberyl-CoA <=> 5-Carboxy-2-pentenoyl-CoA. 3-Oxo-5,6-dehydrosuberyl-CoA + CoA <=> 5-Carboxy-2-pentenoyl-CoA + Acetyl-CoA (R09839, EC 2.3.1.223). Catalysed by 2-(1,2-epoxy-1,2-dihydrophenyl)acetyl-CoA isomerase: RPD_0274, RPD_1831, RPD_1862.
7. 5-Carboxy-2-pentenoyl-CoA <=> (3S)-3-Hydroxyadipyl-CoA. 5-Carboxy-2-pentenoyl-CoA + H2O <=> (3S)-3-Hydroxyadipyl-CoA (R06942, EC 4.2.1.17). Catalysed by enoyl-CoA hydratase: RPD_1908; 3-hydroxyacyl-CoA dehydrogenase / enoyl-CoA hydratase / 3-hydroxybutyryl-CoA epimerase: RPD_0807.
8. (3S)-3-Hydroxyadipyl-CoA <=> 3-Oxoadipyl-CoA. (3S)-3-Hydroxyadipyl-CoA + NAD+ <=> 3-Oxoadipyl-CoA + NADH + H+ (R06941, EC 1.1.1.157, 1.1.1.35). Catalysed by 3-hydroxybutyryl-CoA dehydrogenase: RPD_0932; 3-hydroxyacyl-CoA dehydrogenase / enoyl-CoA hydratase / 3-hydroxybutyryl-CoA epimerase: RPD_0807.
9. 3-Oxoadipyl-CoA <=> Succinyl-CoA. Succinyl-CoA + Acetyl-CoA <=> CoA + 3-Oxoadipyl-CoA (R00829, EC 2.3.1.16). Catalysed by acetyl-CoA acyltransferase: RPD_3551, RPD_3611.

Riboflavin biosynthesis, plants and bacteria, GTP => riboflavin/FMN/FAD (module M00125, partly present)
1. GTP <=> 2,5-Diamino-6-(5-phospho-D-ribosylamino)pyrimidin-4(3H)-one. GTP + 4 H2O <=> Formate + 2,5-Diamino-6-(5-phospho-D-ribosylamino)pyrimidin-4(3H)-one + 2 Orthophosphate (R00425, EC 3.5.4.25). Catalysed by 3,4-dihydroxy 2-butanone 4-phosphate synthase / GTP cyclohydrolase II: RPD_1263.
2. 2,5-Diamino-6-(5-phospho-D-ribosylamino)pyrimidin-4(3H)-one <=> 5-Amino-6-(5'-phosphoribosylamino)uracil. 2,5-Diamino-6-(5-phospho-D-ribosylamino)pyrimidin-4(3H)-one + H2O <=> 5-Amino-6-(5'-phosphoribosylamino)uracil + Ammonia (R03459, EC 3.5.4.26). Catalysed by diaminohydroxyphosphoribosylaminopyrimidine deaminase / 5-amino-6-(5-phosphoribosylamino)uracil reductase: RPD_2673.
3. 5-Amino-6-(5'-phosphoribosylamino)uracil <=> 5-Amino-6-(5'-phospho-D-ribitylamino)uracil. 5-Amino-6-(5'-phospho-D-ribitylamino)uracil + NADP+ <=> 5-Amino-6-(5'-phosphoribosylamino)uracil + NADPH + H+ (R03458, EC 1.1.1.193). Catalysed by diaminohydroxyphosphoribosylaminopyrimidine deaminase / 5-amino-6-(5-phosphoribosylamino)uracil reductase: RPD_2673.
4. 5-Amino-6-(5'-phospho-D-ribitylamino)uracil <=> 5-Amino-6-(1-D-ribitylamino)uracil. Reaction R07280. No gene is listed for this step.
5. New starting compound: D-Ribulose 5-phosphate <=> L-3,4-Dihydroxybutan-2-one 4-phosphate. D-Ribulose 5-phosphate <=> L-3,4-Dihydroxybutan-2-one 4-phosphate + Formate (R07281, EC 4.1.99.12). Catalysed by 3,4-dihydroxy 2-butanone 4-phosphate synthase / GTP cyclohydrolase II: RPD_1263.
6. 5-Amino-6-(1-D-ribitylamino)uracil + L-3,4-Dihydroxybutan-2-one 4-phosphate <=> 6,7-Dimethyl-8-(D-ribityl)lumazine. 5-Amino-6-(1-D-ribitylamino)uracil + L-3,4-Dihydroxybutan-2-one 4-phosphate <=> 6,7-Dimethyl-8-(D-ribityl)lumazine + 2 H2O + Orthophosphate (R04457, EC 2.5.1.78). Catalysed by 6,7-dimethyl-8-ribityllumazine synthase: RPD_2675, RPD_3880.
7. 6,7-Dimethyl-8-(D-ribityl)lumazine <=> Riboflavin. 2 6,7-Dimethyl-8-(D-ribityl)lumazine <=> Riboflavin + 5-Amino-6-(1-D-ribitylamino)uracil (R00066, EC 2.5.1.9). Catalysed by riboflavin synthase: RPD_2674.
8. Riboflavin <=> FMN. ATP + Riboflavin <=> ADP + FMN (R00549, EC 2.7.1.26). Catalysed by riboflavin kinase / FMN adenylyltransferase: RPD_4040.
9. FMN <=> FAD. ATP + FMN <=> Diphosphate + FAD (R00161, EC 2.7.7.2). Catalysed by riboflavin kinase / FMN adenylyltransferase: RPD_4040.

Deoxyribonucleotide biosynthesis, ADP/GDP/CDP/UDP => dATP/dGTP/dCTP/dUTP (module M00053, partly present)
1. ADP <=> dADP. dADP + Thioredoxin disulfide + H2O <=> Thioredoxin + ADP (R02017, EC 1.17.4.1). Catalysed by ribonucleoside-diphosphate reductase alpha chain: RPD_2912.
2. dADP <=> dATP. ATP + dADP <=> ADP + dATP (R01137, EC 2.7.4.6). Catalysed by nucleoside-diphosphate kinase: RPD_2961.
3. New starting compound: GDP <=> dGDP. dGDP + Thioredoxin disulfide + H2O <=> GDP + Thioredoxin (R02019, EC 1.17.4.1). Catalysed by ribonucleoside-diphosphate reductase alpha chain: RPD_2912.
4. dGDP <=> dGTP. ATP + dGDP <=> ADP + dGTP (R01857, EC 2.7.4.6). Catalysed by nucleoside-diphosphate kinase: RPD_2961.
5. New starting compound: CDP <=> dCDP. dCDP + Thioredoxin disulfide + H2O <=> Thioredoxin + CDP (R02024, EC 1.17.4.1). Catalysed by ribonucleoside-diphosphate reductase alpha chain: RPD_2912.
6. dCDP <=> dCTP. ATP + dCDP <=> ADP + dCTP (R02326, EC 2.7.4.6). Catalysed by nucleoside-diphosphate kinase: RPD_2961.
7. New starting compound: UDP <=> dUDP. dUDP + Thioredoxin disulfide + H2O <=> Thioredoxin + UDP (R02018, EC 1.17.4.1). Catalysed by ribonucleoside-diphosphate reductase alpha chain: RPD_2912.
8. dUDP <=> dUTP. ATP + dUDP <=> ADP + dUTP (R02331, EC 2.7.4.6). Catalysed by nucleoside-diphosphate kinase: RPD_2961.

C5 isoprenoid biosynthesis, non-mevalonate pathway (module M00096, partly present)
1. D-Glyceraldehyde 3-phosphate + Pyruvate <=> 1-Deoxy-D-xylulose 5-phosphate. Pyruvate + D-Glyceraldehyde 3-phosphate <=> 1-Deoxy-D-xylulose 5-phosphate + CO2 (R05636, EC 2.2.1.7). Catalysed by 1-deoxy-D-xylulose-5-phosphate synthase: RPD_4305.
2. 1-Deoxy-D-xylulose 5-phosphate <=> 2-C-Methyl-D-erythritol 4-phosphate. 2-C-Methyl-D-erythritol 4-phosphate + NADP+ <=> 1-Deoxy-D-xylulose 5-phosphate + NADPH + H+ (R05688, EC 1.1.1.267). Catalysed by 1-deoxy-D-xylulose-5-phosphate reductoisomerase: RPD_2851.
3. 2-C-Methyl-D-erythritol 4-phosphate <=> 4-(Cytidine 5'-diphospho)-2-C-methyl-D-erythritol. 2-C-Methyl-D-erythritol 4-phosphate + CTP <=> 4-(Cytidine 5'-diphospho)-2-C-methyl-D-erythritol + Diphosphate (R05633, EC 2.7.7.60). Catalysed by 2-C-methyl-D-erythritol 4-phosphate cytidylyltransferase / 2-C-methyl-D-erythritol 2,4-cyclodiphosphate synthase: RPD_2587.
4. 4-(Cytidine 5'-diphospho)-2-C-methyl-D-erythritol <=> 2-Phospho-4-(cytidine 5'-diphospho)-2-C-methyl-D-erythritol. 4-(Cytidine 5'-diphospho)-2-C-methyl-D-erythritol + ATP <=> 2-Phospho-4-(cytidine 5'-diphospho)-2-C-methyl-D-erythritol + ADP (R05634, EC 2.7.1.148). Catalysed by 4-diphosphocytidyl-2-C-methyl-D-erythritol kinase: RPD_1213.
5. 2-Phospho-4-(cytidine 5'-diphospho)-2-C-methyl-D-erythritol <=> 2-C-Methyl-D-erythritol 2,4-cyclodiphosphate. 2-Phospho-4-(cytidine 5'-diphospho)-2-C-methyl-D-erythritol <=> 2-C-Methyl-D-erythritol 2,4-cyclodiphosphate + CMP (R05637, EC 4.6.1.12). Catalysed by 2-C-methyl-D-erythritol 4-phosphate cytidylyltransferase / 2-C-methyl-D-erythritol 2,4-cyclodiphosphate synthase: RPD_2587.
6. 2-C-Methyl-D-erythritol 2,4-cyclodiphosphate <=> 1-Hydroxy-2-methyl-2-butenyl 4-diphosphate. 2-C-Methyl-D-erythritol 2,4-cyclodiphosphate + 2 Reduced ferredoxin <=> 1-Hydroxy-2-methyl-2-butenyl 4-diphosphate + H2O + 2 Oxidized ferredoxin (R08689, EC 1.17.7.1). Catalysed by (E)-4-hydroxy-3-methylbut-2-enyl-diphosphate synthase: RPD_0317. Alternatively: 1-Hydroxy-2-methyl-2-butenyl 4-diphosphate + H2O + Oxidized flavodoxin <=> 2-C-Methyl-D-erythritol 2,4-cyclodiphosphate + Reduced flavodoxin (R10859, EC 1.17.7.3). Catalysed by (E)-4-hydroxy-3-methylbut-2-enyl-diphosphate synthase: RPD_0317.
7. 1-Hydroxy-2-methyl-2-butenyl 4-diphosphate <=> Isopentenyl diphosphate. 1-Hydroxy-2-methyl-2-butenyl 4-diphosphate + 2 Reduced ferredoxin + 2 H+ <=> Isopentenyl diphosphate + 2 Oxidized ferredoxin + H2O (R05884, EC 1.17.7.4). Catalysed by 4-hydroxy-3-methylbut-2-en-1-yl diphosphate reductase: RPD_3570, RPD_4030.
8. Isopentenyl diphosphate <=> Dimethylallyl diphosphate. Reaction R01123. No gene is listed for this step.

Pimeloyl-ACP biosynthesis, BioC-BioH pathway, malonyl-ACP => pimeloyl-ACP (module M00572, partly present)
1. Malonyl-[acyl-carrier protein] <=> Malonyl-[acp] methyl ester. Reaction R09543. No gene is listed for this step.
2. Malonyl-[acp] methyl ester <=> 3-Ketoglutaryl-[acp] methyl ester. Malonyl-[acp] methyl ester + Malonyl-[acyl-carrier protein] <=> 3-Ketoglutaryl-[acp] methyl ester + CO2 + Acyl-carrier protein (R10115, EC 2.3.1.179, 2.3.1.41). Catalysed by 3-oxoacyl-[acyl-carrier-protein] synthase I: RPD_0221; 3-oxoacyl-[acyl-carrier-protein] synthase II: RPD_2087, RPD_2088, RPD_2977.
3. 3-Ketoglutaryl-[acp] methyl ester <=> 3-Hydroxyglutaryl-[acp] methyl ester. 3-Ketoglutaryl-[acp] methyl ester + NADPH + H+ <=> 3-Hydroxyglutaryl-[acp] methyl ester + NADP+ (R10116, EC 1.1.1.100). Catalysed by 3-oxoacyl-[acyl-carrier protein] reductase: RPD_0269, RPD_1097, RPD_1500, RPD_2222, RPD_2979, RPD_3811, RPD_4365, RPD_4366.
4. 3-Hydroxyglutaryl-[acp] methyl ester <=> Enoylglutaryl-[acp] methyl ester. 3-Hydroxyglutaryl-[acp] methyl ester <=> Enoylglutaryl-[acp] methyl ester + H2O (R10117, EC 4.2.1.59). Catalysed by 3-hydroxyacyl-[acyl-carrier-protein] dehydratase: RPD_2089, RPD_2847.
5. Enoylglutaryl-[acp] methyl ester <=> Glutaryl-[acp] methyl ester. Enoylglutaryl-[acp] methyl ester + NADPH + H+ <=> Glutaryl-[acp] methyl ester + NADP+ (R10118, EC 1.3.1.10). Catalysed by enoyl-[acyl-carrier protein] reductase I: RPD_0222, RPD_1126, RPD_1312.
